Bacillus_amyloliquefaciens_strain_ONU_553_SEED_model (emmamglass/reconstructor): Cyanoamino acid metabolism
Organism: Bacillus amyloliquefaciens
3 reactions and 5 genes.
The model file names no subsystems; reactions are grouped by the subsystem or pathway that their identifiers have in BiGG, VMH, KEGG or MetaCyc, so a group may be only a fragment of its pathway.

- L-Glutamate + L-3-Cyanoalanine ⇌ H2O + gamma-Glutamyl-beta-cyanoalanine in the cytosol_0. (5-Glutamyl)-peptide:amino-acid 5-glutamyltransferase (EC 2.3.2.2), encoded by fig|1390.556.peg.3460 or fig|1390.556.peg.1951.
- Formamide ⇌ H2O + HCN in the cytosol_0. formamide hydro lyase cyanide forming (EC 2.7.1.59, 4.2.1.66, 5.1.3.8), encoded by fig|1390.556.peg.1283.
- (Z)-Phenylacetaldehyde oxime ⇌ H2O + Benzyl cyanide in the cytosol_0. (Z)-phenylacetaldehyde-oxime hydro-lyase (EC 4.99.1.7), encoded by fig|1390.556.peg.469 or fig|1390.556.peg.2354.